Fatty acid synthesis in Staphylococcus epidermidis 14 1 R1 SE
Subsystem of AGORA2 Staphylococcus epidermidis 14 1 R1 SE, a genome-scale metabolic model of Staphylococcus epidermidis 14 1 R1 SE, version 2.01. It holds 120 reactions and 14 genes.

reaction | equation | compartment | EC | gene rule | PMID
2-methylpropionyl-ACPmalonyl-[acyl-carrier-protein] C-acyltransferase (decarboxylating) | 2-methylpropionyl-ACP,isobutyryl-ACP + H+ + Malonyl-[acyl-carrier protein] => 4-methyl-3-oxo-pentanoyl-ACP + acyl carrier protein + CO2 | cytosol | 2.3.1.41 | HMPREF9956_RS02355 and HMPREF9956_RS02350 | -
4-methyl-3-oxo-pentanoyl-ACPNADP+ oxidoreductase | 4-methyl-3-oxo-pentanoyl-ACP + H+ + NADPH <=> 4-methyl-3-hydroxy-pentanoyl-ACP + NADP+ | cytosol | 1.1.1.100 | HMPREF9956_RS02045 or HMPREF9956_RS05915 | -
3-methylbutanoyl-ACPmalonyl-[acyl-carrier-protein] C-acyltransferase (decarboxylating) | 3-methylbutanoyl-ACP,isovaleryl-ACP + H+ + Malonyl-[acyl-carrier protein] => 5-methyl-3-oxo-hexanoyl-ACP + acyl carrier protein + CO2 | cytosol | 2.3.1.41 | HMPREF9956_RS02350 and HMPREF9956_RS02355 | -
5-methyl-3-oxo-hexanoyl-ACPNADP+ oxidoreductase | 5-methyl-3-oxo-hexanoyl-ACP + H+ + NADPH <=> 5-methyl-3-hydroxy-hexanoyl-ACP + NADP+ | cytosol | 1.1.1.100 | HMPREF9956_RS02045 or HMPREF9956_RS05915 | -
5-methyl-3-hydroxy-hexanoyl-ACP hydro-lyase | 5-methyl-3-hydroxy-hexanoyl-ACP => 5-methyl-trans-hex-2-enoyl-ACP + H2O | cytosol | 4.2.1.59 | - | -
5-methyl-trans-hex-2-enoyl-ACPNAD+ oxidoreductase (A-specific) | 5-methyl-trans-hex-2-enoyl-ACP + H+ + NADH => 5-methyl-hexanoyl-ACP + NAD+ | cytosol | 1.3.1.9 | HMPREF9956_RS02750 or HMPREF9956_RS09770 | -
5-methyl-hexanoyl-ACPmalonyl-[acyl-carrier-protein] C-acyltransferase (decarboxylating) | 5-methyl-hexanoyl-ACP + H+ + Malonyl-[acyl-carrier protein] => 7-methyl-3-oxo-octanoyl-ACP + acyl carrier protein + CO2 | cytosol | 2.3.1.41 | HMPREF9956_RS02350 and HMPREF9956_RS02355 | -
7-methyl-3-oxo-octanoyl-ACPNADP+ oxidoreductase | 7-methyl-3-oxo-octanoyl-ACP + H+ + NADPH <=> 7-methyl-3-hydroxy-octanoyl-ACP + NADP+ | cytosol | 1.1.1.100 | HMPREF9956_RS02045 or HMPREF9956_RS05915 | -
7-methyl-3-hydroxy-octanoyl-ACP hydro-lyase | 7-methyl-3-hydroxy-octanoyl-ACP => 7-methyl-trans-oct-2-enoyl-ACP + H2O | cytosol | 4.2.1.59 | - | -
7-methyl-trans-oct-2-enoyl-ACPNAD+ oxidoreductase (A-specific) | 7-methyl-trans-oct-2-enoyl-ACP + H+ + NADH => 7-methyl-octanoyl-ACP + NAD+ | cytosol | 1.3.1.9 | HMPREF9956_RS02750 or HMPREF9956_RS09770 | -
7-methyl-octanoyl-ACPmalonyl-[acyl-carrier-protein] C-acyltransferase (decarboxylating) | 7-methyl-octanoyl-ACP + H+ + Malonyl-[acyl-carrier protein] => 9-methyl-3-oxo-decanoyl-ACP + acyl carrier protein + CO2 | cytosol | 2.3.1.41 | HMPREF9956_RS02355 and HMPREF9956_RS02350 | -
9-methyl-3-oxo-decanoyl-ACPNADP+ oxidoreductase | 9-methyl-3-oxo-decanoyl-ACP + H+ + NADPH <=> 9-methyl-3-hydroxy-decanoyl-ACP + NADP+ | cytosol | 1.1.1.100 | HMPREF9956_RS02045 or HMPREF9956_RS05915 | -
9-methyl-3-hydroxy-decanoyl-ACP hydro-lyase | 9-methyl-3-hydroxy-decanoyl-ACP => 9-methyl-trans-dec-2-enoyl-ACP + H2O | cytosol | 4.2.1.59 | - | -
9-methyl-trans-dec-2-enoyl-ACPNAD+ oxidoreductase (A-specific) | 9-methyl-trans-dec-2-enoyl-ACP + H+ + NADH => 9-methyl-decanoyl-ACP + NAD+ | cytosol | 1.3.1.9 | HMPREF9956_RS02750 or HMPREF9956_RS09770 | -
9-methyl-decanoyl-ACPmalonyl-[acyl-carrier-protein] C-acyltransferase (decarboxylating) | 9-methyl-decanoyl-ACP + H+ + Malonyl-[acyl-carrier protein] => 11-methyl-3-oxo-dodecanoyl-ACP + acyl carrier protein + CO2 | cytosol | 2.3.1.41 | HMPREF9956_RS02355 and HMPREF9956_RS02350 | -
11-methyl-3-oxo-dodecanoyl-ACPNADP+ oxidoreductase | 11-methyl-3-oxo-dodecanoyl-ACP + H+ + NADPH <=> 11-methyl-3-hydroxy-dodecanoyl-ACP + NADP+ | cytosol | 1.1.1.100 | HMPREF9956_RS02045 or HMPREF9956_RS05915 | -
11-methyl-3-hydroxy-dodecanoyl-ACP hydro-lyase | 11-methyl-3-hydroxy-dodecanoyl-ACP => 11-methyl-trans-dodec-2-enoyl-ACP + H2O | cytosol | 4.2.1.59 | - | -
11-methyl-trans-dodec-2-enoyl-ACPNAD+ oxidoreductase (A-specific) | 11-methyl-trans-dodec-2-enoyl-ACP + H+ + NADH => 11-methyl-dodecanoyl-ACP + NAD+ | cytosol | 1.3.1.9 | HMPREF9956_RS02750 or HMPREF9956_RS09770 | -
11-methyl-dodecanoyl-ACPmalonyl-[acyl-carrier-protein] C-acyltransferase (decarboxylating) | 11-methyl-dodecanoyl-ACP + H+ + Malonyl-[acyl-carrier protein] => 13-methyl-3-oxo-tetra-decanoyl-ACP + acyl carrier protein + CO2 | cytosol | 2.3.1.41 | HMPREF9956_RS02355 and HMPREF9956_RS02350 | -
13-methyl-3-oxo-tetra-decanoyl-ACPNADP+ oxidoreductase | 13-methyl-3-oxo-tetra-decanoyl-ACP + H+ + NADPH <=> 13-methyl-3-hydroxy-tetra-decanoyl-ACP + NADP+ | cytosol | 1.1.1.100 | HMPREF9956_RS05915 or HMPREF9956_RS02045 | -
13-methyl-3-hydroxy-tetra-decanoyl-ACP hydro-lyase | 13-methyl-3-hydroxy-tetra-decanoyl-ACP => 13-methyl-trans-tetra-dec-2-enoyl-ACP + H2O | cytosol | 4.2.1.59 | - | -
13-methyl-trans-tetra-dec-2-enoyl-ACPNAD+ oxidoreductase (A-specific) | 13-methyl-trans-tetra-dec-2-enoyl-ACP + H+ + NADH => 13-methyl-tetra-decanoyl-ACP + NAD+ | cytosol | 1.3.1.9 | HMPREF9956_RS09770 or HMPREF9956_RS02750 | -
13-methyl-tetra-decanoyl-ACPmalonyl-[acyl-carrier-protein] C-acyltransferase (decarboxylating) | 13-methyl-tetra-decanoyl-ACP + H+ + Malonyl-[acyl-carrier protein] => 15-methyl-3-oxo-hexa-decanoyl-ACP + acyl carrier protein + CO2 | cytosol | 2.3.1.41 | HMPREF9956_RS02350 and HMPREF9956_RS02355 | -
15-methyl-3-oxo-hexa-decanoyl-ACPNADP+ oxidoreductase | 15-methyl-3-oxo-hexa-decanoyl-ACP + H+ + NADPH <=> 15-methyl-3-hydroxy-hexa-decanoyl-ACP + NADP+ | cytosol | 1.1.1.100 | HMPREF9956_RS05915 or HMPREF9956_RS02045 | -
15-methyl-3-hydroxy-hexa-decanoyl-ACP hydro-lyase | 15-methyl-3-hydroxy-hexa-decanoyl-ACP => 15-methyl-trans-hexa-dec-2-enoyl-ACP + H2O | cytosol | 4.2.1.59 | - | -
15-methyl-trans-hexa-dec-2-enoyl-ACPNAD+ oxidoreductase (A-specific) | 15-methyl-trans-hexa-dec-2-enoyl-ACP + H+ + NADH => 15-methyl-hexa-decanoyl-ACP + NAD+ | cytosol | 1.3.1.9 | HMPREF9956_RS02750 or HMPREF9956_RS09770 | -
4-methyl-3-oxo-hexanoyl-ACPmalonyl-[acyl-carrier-protein] C-acyltransferase (decarboxylating) | 2-methylbutanoyl-ACP,2-methylbutyryl-ACP + H+ + Malonyl-[acyl-carrier protein] => 4-methyl-3-oxo-hexanoyl-ACP + acyl carrier protein + CO2 | cytosol | 2.3.1.41 | HMPREF9956_RS02350 and HMPREF9956_RS02355 | -
4-methyl-3-oxo-hexanoyl-ACPNADP+ oxidoreductase | 4-methyl-3-oxo-hexanoyl-ACP + H+ + NADPH <=> 4-methyl-3-hydroxy-hexanoyl-ACP + NADP+ | cytosol | 1.1.1.100 | HMPREF9956_RS02045 or HMPREF9956_RS05915 | -
4-methyl-3-hydroxy-hexanoyl-ACP hydro-lyase | 4-methyl-3-hydroxy-hexanoyl-ACP => 4-methyl-trans-hex-2-enoyl-ACP + H2O | cytosol | 4.2.1.59 | - | -
4-methyl-trans-hex-2-enoyl-ACPNAD+ oxidoreductase (A-specific) | 4-methyl-trans-hex-2-enoyl-ACP + H+ + NADH => 4-methyl-hexanoyl-ACP + NAD+ | cytosol | 1.3.1.9 | HMPREF9956_RS09770 or HMPREF9956_RS02750 | -
4-methyl-hexanoyl-ACPmalonyl-[acyl-carrier-protein] C-acyltransferase (decarboxylating) | 4-methyl-hexanoyl-ACP + H+ + Malonyl-[acyl-carrier protein] => 6-methyl-3-oxo-octanoyl-ACP + acyl carrier protein + CO2 | cytosol | 2.3.1.41 | HMPREF9956_RS02350 and HMPREF9956_RS02355 | -
6-methyl-3-oxo-octanoyl-ACPNADP+ oxidoreductase | 6-methyl-3-oxo-octanoyl-ACP + H+ + NADPH <=> 6-methyl-3-hydroxy-octanoyl-ACP + NADP+ | cytosol | 1.1.1.100 | HMPREF9956_RS05915 or HMPREF9956_RS02045 | -
6-methyl-3-hydroxy-octanoyl-ACP hydro-lyase | 6-methyl-3-hydroxy-octanoyl-ACP => 6-methyl-trans-oct-2-enoyl-ACP + H2O | cytosol | 4.2.1.59 | - | -
6-methyl-trans-oct-2-enoyl-ACPNAD+ oxidoreductase (A-specific) | 6-methyl-trans-oct-2-enoyl-ACP + H+ + NADH => 6-methyl-octanoyl-ACP + NAD+ | cytosol | 1.3.1.9 | HMPREF9956_RS09770 or HMPREF9956_RS02750 | -
6-methyl-octanoyl-ACPmalonyl-[acyl-carrier-protein] C-acyltransferase (decarboxylating) | 6-methyl-octanoyl-ACP + H+ + Malonyl-[acyl-carrier protein] => 8-methyl-3-oxo-decanoyl-ACP + acyl carrier protein + CO2 | cytosol | 2.3.1.41 | HMPREF9956_RS02355 and HMPREF9956_RS02350 | -
8-methyl-3-oxo-decanoyl-ACPNADP+ oxidoreductase | 8-methyl-3-oxo-decanoyl-ACP + H+ + NADPH <=> 8-methyl-3-hydroxy-decanoyl-ACP + NADP+ | cytosol | 1.1.1.100 | HMPREF9956_RS02045 or HMPREF9956_RS05915 | -
8-methyl-3-hydroxy-decanoyl-ACP hydro-lyase | 8-methyl-3-hydroxy-decanoyl-ACP => 8-methyl-trans-dec-2-enoyl-ACP + H2O | cytosol | 4.2.1.59 | - | -
8-methyl-trans-dec-2-enoyl-ACPNAD+ oxidoreductase (A-specific) | 8-methyl-trans-dec-2-enoyl-ACP + H+ + NADH => 8-methyl-decanoyl-ACP + NAD+ | cytosol | 1.3.1.9 | HMPREF9956_RS09770 or HMPREF9956_RS02750 | -
8-methyl-decanoyl-ACPmalonyl-[acyl-carrier-protein] C-acyltransferase (decarboxylating) | 8-methyl-decanoyl-ACP + H+ + Malonyl-[acyl-carrier protein] => 10-methyl-3-oxo-dodecanoyl-ACP + acyl carrier protein + CO2 | cytosol | 2.3.1.41 | HMPREF9956_RS02350 and HMPREF9956_RS02355 | -
10-methyl-3-oxo-dodecanoyl-ACPNADP+ oxidoreductase | 10-methyl-3-oxo-dodecanoyl-ACP + H+ + NADPH <=> 10-methyl-3-hydroxy-dodecanoyl-ACP + NADP+ | cytosol | 1.1.1.100 | HMPREF9956_RS05915 or HMPREF9956_RS02045 | -
10-methyl-3-hydroxy-dodecanoyl-ACP hydro-lyase | 10-methyl-3-hydroxy-dodecanoyl-ACP => 10-methyl-trans-dodec-2-enoyl-ACP + H2O | cytosol | 4.2.1.59 | - | -
10-methyl-trans-dodec-2-enoyl-ACPNAD+ oxidoreductase (A-specific) | 10-methyl-trans-dodec-2-enoyl-ACP + H+ + NADH => 10-methyl-dodecanoyl-ACP + NAD+ | cytosol | 1.3.1.9 | HMPREF9956_RS09770 or HMPREF9956_RS02750 | -
10-methyl-dodecanoyl-ACPmalonyl-[acyl-carrier-protein] C-acyltransferase (decarboxylating) | 10-methyl-dodecanoyl-ACP + H+ + Malonyl-[acyl-carrier protein] => 12-methyl-3-oxo-tetra-decanoyl-ACP + acyl carrier protein + CO2 | cytosol | 2.3.1.41 | HMPREF9956_RS02355 and HMPREF9956_RS02350 | -
12-methyl-3-oxo-tetra-decanoyl-ACPNADP+ oxidoreductase | 12-methyl-3-oxo-tetra-decanoyl-ACP + H+ + NADPH <=> 12-methyl-3-hydroxy-tetra-decanoyl-ACP + NADP+ | cytosol | 1.1.1.100 | HMPREF9956_RS05915 or HMPREF9956_RS02045 | -
12-methyl-3-hydroxy-tetra-decanoyl-ACP hydro-lyase | 12-methyl-3-hydroxy-tetra-decanoyl-ACP => 12-methyl-trans-tetra-dec-2-enoyl-ACP + H2O | cytosol | 4.2.1.59 | - | -
12-methyl-trans-tetra-dec-2-enoyl-ACPNAD+ oxidoreductase (A-specific) | 12-methyl-trans-tetra-dec-2-enoyl-ACP + H+ + NADH => 12-methyl-tetra-decanoyl-ACP + NAD+ | cytosol | 1.3.1.9 | HMPREF9956_RS09770 or HMPREF9956_RS02750 | -
12-methyl-tetra-decanoyl-ACPmalonyl-[acyl-carrier-protein] C-acyltransferase (decarboxylating) | 12-methyl-tetra-decanoyl-ACP + H+ + Malonyl-[acyl-carrier protein] => 14-methyl-3-oxo-hexa-decanoyl-ACP + acyl carrier protein + CO2 | cytosol | 2.3.1.41 | HMPREF9956_RS02350 and HMPREF9956_RS02355 | -
14-methyl-3-oxo-hexa-decanoyl-ACPNADP+ oxidoreductase | 14-methyl-3-oxo-hexa-decanoyl-ACP + H+ + NADPH <=> 14-methyl-3-hydroxy-hexa-decanoyl-ACP + NADP+ | cytosol | 1.1.1.100 | HMPREF9956_RS02045 or HMPREF9956_RS05915 | -
14-methyl-3-hydroxy-hexa-decanoyl-ACP hydro-lyase | 14-methyl-3-hydroxy-hexa-decanoyl-ACP => 14-methyl-trans-hexa-dec-2-enoyl-ACP + H2O | cytosol | 4.2.1.59 | - | -
14-methyl-trans-hexa-dec-2-enoyl-ACPNAD+ oxidoreductase (A-specific) | 14-methyl-trans-hexa-dec-2-enoyl-ACP + H+ + NADH => 14-methyl-hexa-decanoyl-ACP + NAD+ | cytosol | 1.3.1.9 | HMPREF9956_RS09770 or HMPREF9956_RS02750 | -
10-methyl-trans-undec-2-enoyl-ACPNAD+ oxidoreductase (A-specific) | 10-methyl-trans-undec-2-enoyl-ACP + H+ + NADH => 10-methyl-undecanoyl-ACP + NAD+ | cytosol | 1.3.1.9 | HMPREF9956_RS02750 or HMPREF9956_RS09770 | -
10-methyl-undecanoyl-ACPmalonyl-[acyl-carrier-protein] C-acyltransferase (decarboxylating) | 10-methyl-undecanoyl-ACP + H+ + Malonyl-[acyl-carrier protein] => 12-methyl-3-oxo-tridecanoyl-ACP + acyl carrier protein + CO2 | cytosol | 2.3.1.41 | HMPREF9956_RS02355 and HMPREF9956_RS02350 | -
12-methyl-3-oxo-tridecanoyl-ACPNADP+ oxidoreductase | 12-methyl-3-oxo-tridecanoyl-ACP + H+ + NADPH <=> 12-methyl-3-hydroxy-tridecanoyl-ACP + NADP+ | cytosol | 1.1.1.100 | HMPREF9956_RS05915 or HMPREF9956_RS02045 | -
12-methyl-trans-tridec-2-enoyl-ACPNAD+ oxidoreductase (A-specific) | 12-methyl-trans-tridec-2-enoyl-ACP + H+ + NADH => 12-methyl-tridecanoyl-ACP + NAD+ | cytosol | 1.3.1.9 | HMPREF9956_RS02750 or HMPREF9956_RS09770 | -
12-methyl-tridecanoyl-ACPmalonyl-[acyl-carrier-protein] C-acyltransferase (decarboxylating) | 12-methyl-tridecanoyl-ACP + H+ + Malonyl-[acyl-carrier protein] => 14-methyl-3-oxo-pentadecanoyl-ACP + acyl carrier protein + CO2 | cytosol | 2.3.1.41 | HMPREF9956_RS02355 and HMPREF9956_RS02350 | -
14-methyl-3-oxo-pentadecanoyl-ACPNADP+ oxidoreductase | 14-methyl-3-oxo-pentadecanoyl-ACP + H+ + NADPH <=> 14-methyl-3-hydroxy-pentadecanoyl-ACP + NADP+ | cytosol | 1.1.1.100 | HMPREF9956_RS05915 or HMPREF9956_RS02045 | -
14-methyl-trans-pentadec-2-enoyl-ACPNAD+ oxidoreductase (A-specific) | 14-methyl-trans-pentadec-2-enoyl-ACP + H+ + NADH => 14-methyl-pentadecanoyl-ACP + NAD+ | cytosol | 1.3.1.9 | HMPREF9956_RS09770 or HMPREF9956_RS02750 | -
4-methyl-trans-pent-2-enoyl-ACPNAD+ oxidoreductase (A-specific) | 4-methyl-trans-pent-2-enoyl-ACP + H+ + NADH => 4-methyl-pentanoyl-ACP + NAD+ | cytosol | 1.3.1.9 | HMPREF9956_RS09770 or HMPREF9956_RS02750 | -
4-methyl-pentanoyl-ACPmalonyl-[acyl-carrier-protein] C-acyltransferase (decarboxylating) | 4-methyl-pentanoyl-ACP + H+ + Malonyl-[acyl-carrier protein] => 6-methyl-3-oxo-heptanoyl-ACP + acyl carrier protein + CO2 | cytosol | 2.3.1.41 | HMPREF9956_RS02355 and HMPREF9956_RS02350 | -
6-methyl-3-oxo-heptanoyl-ACPNADP+ oxidoreductase | 6-methyl-3-oxo-heptanoyl-ACP + H+ + NADPH <=> 6-methyl-3-hydroxy-heptanoyl-ACP + NADP+ | cytosol | 1.1.1.100 | HMPREF9956_RS05915 or HMPREF9956_RS02045 | -
6-methyl-trans-hept-2-enoyl-ACPNAD+ oxidoreductase (A-specific) | 6-methyl-trans-hept-2-enoyl-ACP + H+ + NADH => 6-methyl-heptanoyl-ACP + NAD+ | cytosol | 1.3.1.9 | HMPREF9956_RS02750 or HMPREF9956_RS09770 | -
6-methyl-heptanoyl-ACPmalonyl-[acyl-carrier-protein] C-acyltransferase (decarboxylating) | 6-methyl-heptanoyl-ACP + H+ + Malonyl-[acyl-carrier protein] => 8-methyl-3-oxo-nonanoyl-ACP + acyl carrier protein + CO2 | cytosol | 2.3.1.41 | HMPREF9956_RS02350 and HMPREF9956_RS02355 | -
8-methyl-3-oxo-nonanoyl-ACPNADP+ oxidoreductase | 8-methyl-3-oxo-nonanoyl-ACP + H+ + NADPH <=> 8-methyl-3-hydroxy-nonanoyl-ACP + NADP+ | cytosol | 1.1.1.100 | HMPREF9956_RS02045 or HMPREF9956_RS05915 | -
8-methyl-trans-non-2-enoyl-ACPNAD+ oxidoreductase (A-specific) | 8-methyl-trans-non-2-enoyl-ACP + H+ + NADH => 8-methyl-nonanoyl-ACP + NAD+ | cytosol | 1.3.1.9 | HMPREF9956_RS09770 or HMPREF9956_RS02750 | -
8-methyl-nonanoyl-ACPmalonyl-[acyl-carrier-protein] C-acyltransferase (decarboxylating) | 8-methyl-nonanoyl-ACP + H+ + Malonyl-[acyl-carrier protein] => 10-methyl-3-oxo-undecanoyl-ACP + acyl carrier protein + CO2 | cytosol | 2.3.1.41 | HMPREF9956_RS02350 and HMPREF9956_RS02355 | -
10-methyl-3-oxo-undecanoyl-ACPNADP+ oxidoreductase | 10-methyl-3-oxo-undecanoyl-ACP + H+ + NADPH <=> 10-methyl-3-hydroxy-undecanoyl-ACP + NADP+ | cytosol | 1.1.1.100 | HMPREF9956_RS05915 or HMPREF9956_RS02045 | -
3-hydroxyacyl-CoA ((R)-3-hydroxybutanoyl-CoA) | (R)-3-hydroxybutanoyl-CoA(4-) <=> crotonoyl-CoA(4-) + H2O | cytosol | 4.2.1.55 | HMPREF9956_RS05085 | -
Fatty-Acid- Coenzyme A Ligase (Tetradecanoate) | ATP + CoA + tetradecanoate (n-C14:0) => AMP + Diphosphate + Tetradecanoyl-CoA (n-C14:0CoA) | cytosol | 6.2.1.3 | WP_002475604.1 or HMPREF9956_RS06010 or HMPREF9956_RS04975 | -
C160 Fatty Acid Activation | ATP + CoA + Hexadecanoate (n-C16:0) => AMP + Palmitoyl-CoA (n-C16:0CoA) + Diphosphate | cytosol | 6.2.1.3 | HMPREF9956_RS04975 or WP_002475604.1 or HMPREF9956_RS06010 | -
Fatty-Acid- Coenzyme A Ligase (Hexadecenoate) | ATP + CoA + Hexadecenoate (n-C16:1) <=> AMP + Hexadecenoyl-CoA (n-C16:1CoA) + Diphosphate | cytosol | - | HMPREF9956_RS04975 or HMPREF9956_RS06010 or WP_002475604.1 | -
C180 Fatty Acid Activation | ATP + CoA + octadecanoate (n-C18:0) => AMP + Diphosphate + Stearoyl-CoA (n-C18:0CoA) | cytosol | 6.2.1.3 | HMPREF9956_RS04975 or WP_002475604.1 or HMPREF9956_RS06010 | -
C181 Fatty Acid Activation | ATP + CoA + octadecenoate (n-C18:1) => AMP + Octadecenoyl-CoA (n-C18:1CoA) + Diphosphate | cytosol | 6.2.1.3 | WP_002475604.1 or HMPREF9956_RS06010 or HMPREF9956_RS04975 | -
fatty-acid--CoA ligase (ANTEISO15) | ATP + CoA + Fatty acid (Anteiso-C15:0) <=> fa4coa,Anteiso-C15:0 CoA Anteisopentadecanoyl-CoA + AMP + Diphosphate | cytosol | 6.2.1.3 | HMPREF9956_RS06010 or WP_002475604.1 or HMPREF9956_RS04975 | -
fatty-acid--CoA ligase (ANTEISO17) | ATP + CoA + Fatty acid (Anteiso-C17:0) <=> fa12coa,Anteiso-C17:0 CoA Anteisoheptadecanoyl-CoA + AMP + Diphosphate | cytosol | 6.2.1.3 | WP_002475604.1 or HMPREF9956_RS06010 or HMPREF9956_RS04975 | -
fatty-acid--CoA ligase (ISO14) | ATP + CoA + Fatty acid (Iso-C14:0) <=> AMP + fa1coa,Iso-C14:0 CoA Isotetradecanoyl-CoA + Diphosphate | cytosol | 6.2.1.3 | WP_002475604.1 or HMPREF9956_RS06010 or HMPREF9956_RS04975 | -
fatty-acid--CoA ligase (ISO15) | ATP + CoA + Fatty acid (Iso-C15:0) <=> AMP + fa3coa,Iso-C15:0 CoA Isopentadecanoyl-CoA + Diphosphate | cytosol | 6.2.1.3 | HMPREF9956_RS04975 or HMPREF9956_RS06010 or WP_002475604.1 | -
fatty-acid--CoA ligase (ISO16) | ATP + CoA + Fatty acid (iso-C16:0) <=> AMP + fa6coa,Iso-C16:0 CoA Isohexadecanoyl-CoA + Diphosphate | cytosol | 6.2.1.3 | WP_002475604.1 or HMPREF9956_RS06010 or HMPREF9956_RS04975 | -
fatty-acid--CoA ligase (ISO17) | ATP + CoA + Fatty acid (Iso-C17:0) <=> AMP + fa11coa, Iso-C17:0 CoA Isoheptadecanoyl-CoA + Diphosphate | cytosol | 6.2.1.3 | HMPREF9956_RS04975 or HMPREF9956_RS06010 or WP_002475604.1 | -
3-hydroxyacyl-CoA dehydrogenase (acetoacetyl-CoA) | Acetoacetyl-CoA + H+ + NADH <=> (S)-3-hydroxybutanoyl-CoA(4-) + NAD+ | cytosol | 1.1.1.35 | (unknown gene and (HMPREF9956_RS01540 or HMPREF9956_RS05090 or WP_002475057.1)) or (WP_002475057.1 or HMPREF9956_RS05090 or HMPREF9956_RS01540) | -
3-hydroxyacyl-CoA dehydrogenase (3-oxohexanoyl-CoA) | 3-Oxohexanoyl-CoA + H+ + NADH <=> (S)-3-Hydroxyhexanoyl-CoA + NAD+ | cytosol | 1.1.1.35 | (unknown gene and (HMPREF9956_RS01540 or HMPREF9956_RS05090 or WP_002475057.1)) or (HMPREF9956_RS05090 or HMPREF9956_RS01540 or WP_002475057.1) | -
3-hydroxyacyl-CoA dehydrogenase (3-oxooctanoyl-CoA) | 3-Oxooctanoyl-CoA + H+ + NADH <=> (S)-3-Hydroxyoctanoyl-CoA + NAD+ | cytosol | 1.1.1.35 | (unknown gene and (WP_002475057.1 or HMPREF9956_RS05090 or HMPREF9956_RS01540)) or (HMPREF9956_RS01540 or HMPREF9956_RS05090 or WP_002475057.1) | -
3-hydroxyacyl-CoA dehydrogenase (3-oxodecanoyl-CoA) | 3-Oxodecanoyl-CoA + H+ + NADH <=> (S)-3-Hydroxydecanoyl-CoA + NAD+ | cytosol | 1.1.1.35 | ((HMPREF9956_RS05090 or HMPREF9956_RS01540 or WP_002475057.1) and unknown gene) or (WP_002475057.1 or HMPREF9956_RS01540 or HMPREF9956_RS05090) | -
3-hydroxyacyl-CoA dehydrogenase (3-oxododecanoyl-CoA) | 3-Oxododecanoyl-CoA + H+ + NADH <=> (S)-3-Hydroxydodecanoyl-CoA + NAD+ | cytosol | 1.1.1.35 | ((WP_002475057.1 or HMPREF9956_RS01540 or HMPREF9956_RS05090) and unknown gene) or (HMPREF9956_RS01540 or HMPREF9956_RS05090 or WP_002475057.1) | -
3-hydroxyacyl-CoA dehydrogenase (3-oxotetradecanoyl-CoA) | 3-Oxotetradecanoyl-CoA + H+ + NADH <=> (S)-3-Hydroxytetradecanoyl-CoA + NAD+ | cytosol | 1.1.1.35 | ((WP_002475057.1 or HMPREF9956_RS05090 or HMPREF9956_RS01540) and unknown gene) or (WP_002475057.1 or HMPREF9956_RS01540 or HMPREF9956_RS05090) | -
3-hydroxyacyl-CoA dehydrogenase (3-oxohexadecanoyl-CoA) | 3-oxopalmitoyl-CoA(4-) + H+ + NADH <=> (S)-3-Hydroxyhexadecanoyl-CoA + NAD+ | cytosol | 1.1.1.35 | ((WP_002475057.1 or HMPREF9956_RS05090 or HMPREF9956_RS01540) and unknown gene) or (HMPREF9956_RS01540 or HMPREF9956_RS05090 or WP_002475057.1) | -
3-hydroxyacyl-CoA dehydrogenase (2-Methylacetoacetyl-CoA) | (2S,3S)-3-hydroxy-2-methylbutanoyl-CoA(4-) + NAD+ <=> 2-methylacetoacetyl-CoA(4-) + H+ + NADH | cytosol | 1.1.1.35 | ((WP_002475057.1 or HMPREF9956_RS01540 or HMPREF9956_RS05090) and unknown gene) or (WP_002475057.1 or HMPREF9956_RS01540 or HMPREF9956_RS05090) | -
3-hydroxyadipyl-CoA dehydrogenase (NADH) | (3S)-3-Hydroxyadipyl-CoA + NAD+ => H+ + NADH + 3-Oxoadipyl-CoA | cytosol | 1.1.1.35 | (unknown gene and (WP_002475057.1 or HMPREF9956_RS05090 or HMPREF9956_RS01540)) or (HMPREF9956_RS01540 or HMPREF9956_RS05090 or WP_002475057.1) | -
beta-ketoacyl-ACP synthase | Acetyl-ACP + H+ + Malonyl-[acyl-carrier protein] => acyl carrier protein + Acetoacetyl-ACP + CO2 | cytosol | 2.3.1.41 | HMPREF9956_RS02350 and HMPREF9956_RS02355 | -
3-oxoacyl-[acyl-carrier-protein] reductase (n-C4:0) | Acetoacetyl-ACP + H+ + NADPH <=> (3R)-3-Hydroxyacyl-[acyl-carrier protein] + NADP+ | cytosol | 1.1.1.100 | HMPREF9956_RS05915 or HMPREF9956_RS02045 | -
3-hydroxyacyl-[acyl-carrier-protein] dehydratase (n-C4:0) | (3R)-3-Hydroxyacyl-[acyl-carrier protein] => But-2-enoyl-[acyl-carrier protein] + H2O | cytosol | 4.2.1.59 | - | -
enoyl-[acyl-carrier-protein] reductase (NADH) (n-C4:0) | But-2-enoyl-[acyl-carrier protein] + H+ + NADH => Butyryl-ACP (n-C4:0ACP) + NAD+ | cytosol | 1.3.1.9 | HMPREF9956_RS09770 or HMPREF9956_RS02750 | -
3-oxoacyl-[acyl-carrier-protein] synthase (n-C6:0) | Butyryl-ACP (n-C4:0ACP) + H+ + Malonyl-[acyl-carrier protein] => 3-Oxohexanoyl-[acyl-carrier protein] + acyl carrier protein + CO2 | cytosol | 2.3.1.41 | HMPREF9956_RS02350 and HMPREF9956_RS02355 | -
3-oxoacyl-[acyl-carrier-protein] reductase (n-C6:0) | 3-Oxohexanoyl-[acyl-carrier protein] + H+ + NADPH <=> (R)-3-Hydroxyhexanoyl-[acyl-carrier protein] + NADP+ | cytosol | 1.1.1.100 | HMPREF9956_RS05915 or HMPREF9956_RS02045 | -
3-hydroxyacyl-[acyl-carrier-protein] dehydratase (n-C6:0) | (R)-3-Hydroxyhexanoyl-[acyl-carrier protein] => H2O + trans-Hex-2-enoyl-[acyl-carrier protein] | cytosol | 4.2.1.59 | - | -
enoyl-[acyl-carrier-protein] reductase (NADH) (n-C6:0) | H+ + NADH + trans-Hex-2-enoyl-[acyl-carrier protein] => Hexanoyl-ACP (n-C6:0ACP) + NAD+ | cytosol | 1.3.1.9 | HMPREF9956_RS02750 or HMPREF9956_RS09770 | -
3-oxoacyl-[acyl-carrier-protein] synthase (n-C8:0) | H+ + Hexanoyl-ACP (n-C6:0ACP) + Malonyl-[acyl-carrier protein] => 3-Oxooctanoyl-[acyl-carrier protein] + acyl carrier protein + CO2 | cytosol | 2.3.1.41 | HMPREF9956_RS02355 and HMPREF9956_RS02350 | -
3-oxoacyl-[acyl-carrier-protein] reductase (n-C8:0) | 3-Oxooctanoyl-[acyl-carrier protein] + H+ + NADPH <=> (R)-3-Hydroxyoctanoyl-[acyl-carrier protein] + NADP+ | cytosol | 1.1.1.100 | HMPREF9956_RS02045 or HMPREF9956_RS05915 | -
3-hydroxyacyl-[acyl-carrier-protein] dehydratase (n-C8:0) | (R)-3-Hydroxyoctanoyl-[acyl-carrier protein] => H2O + trans-Oct-2-enoyl-[acyl-carrier protein] | cytosol | 4.2.1.59 | - | -
enoyl-[acyl-carrier-protein] reductase (NADH) (n-C8:0) | H+ + NADH + trans-Oct-2-enoyl-[acyl-carrier protein] => NAD+ + Octanoyl-ACP (n-C8:0ACP) | cytosol | 1.3.1.9 | HMPREF9956_RS09770 or HMPREF9956_RS02750 | -
3-oxoacyl-[acyl-carrier-protein] synthase (n-C10:0) | H+ + Malonyl-[acyl-carrier protein] + Octanoyl-ACP (n-C8:0ACP) => 3-Oxodecanoyl-[acyl-carrier protein] + acyl carrier protein + CO2 | cytosol | 2.3.1.41 | HMPREF9956_RS02355 and HMPREF9956_RS02350 | -
3-oxoacyl-[acyl-carrier-protein] reductase (n-C10:0) | 3-Oxodecanoyl-[acyl-carrier protein] + H+ + NADPH <=> (R)-3-Hydroxydecanoyl-[acyl-carrier protein] + NADP+ | cytosol | 1.1.1.100 | HMPREF9956_RS02045 or HMPREF9956_RS05915 | -
3-hydroxyacyl-[acyl-carrier-protein] dehydratase (n-C10:0) | (R)-3-Hydroxydecanoyl-[acyl-carrier protein] => H2O + trans-Dec-2-enoyl-[acyl-carrier protein] | cytosol | 4.2.1.59 | - | -
enoyl-[acyl-carrier-protein] reductase (NADH) (n-C10:0) | H+ + NADH + trans-Dec-2-enoyl-[acyl-carrier protein] => Decanoyl-ACP (n-C10:0ACP) + NAD+ | cytosol | 1.3.1.9 | HMPREF9956_RS09770 or HMPREF9956_RS02750 | -
3-oxoacyl-[acyl-carrier-protein] synthase (n-C12:0) | Decanoyl-ACP (n-C10:0ACP) + H+ + Malonyl-[acyl-carrier protein] => 3-Oxododecanoyl-[acyl-carrier protein] + acyl carrier protein + CO2 | cytosol | 2.3.1.41 | HMPREF9956_RS02350 and HMPREF9956_RS02355 | -
3-oxoacyl-[acyl-carrier-protein] reductase (n-C12:0) | 3-Oxododecanoyl-[acyl-carrier protein] + H+ + NADPH <=> (R)-3-Hydroxydodecanoyl-[acyl-carrier protein] + NADP+ | cytosol | 1.1.1.100 | HMPREF9956_RS05915 or HMPREF9956_RS02045 | -
3-hydroxyacyl-[acyl-carrier-protein] dehydratase (n-C12:0) | (R)-3-Hydroxydodecanoyl-[acyl-carrier protein] => H2O + trans-Dodec-2-enoyl-[acyl-carrier protein] | cytosol | 4.2.1.59 | - | -
enoyl-[acyl-carrier-protein] reductase (NADH) (n-C12:0) | H+ + NADH + trans-Dodec-2-enoyl-[acyl-carrier protein] => Dodecanoyl-ACP (n-C12:0ACP) + NAD+ | cytosol | 1.3.1.9 | HMPREF9956_RS09770 or HMPREF9956_RS02750 | -
3-oxoacyl-[acyl-carrier-protein] synthase (n-C14:0) | Dodecanoyl-ACP (n-C12:0ACP) + H+ + Malonyl-[acyl-carrier protein] => 3-Oxotetradecanoyl-[acyl-carrier protein] + acyl carrier protein + CO2 | cytosol | 2.3.1.41 | HMPREF9956_RS02355 and HMPREF9956_RS02350 | -
3-oxoacyl-[acyl-carrier-protein] reductase (n-C14:0) | 3-Oxotetradecanoyl-[acyl-carrier protein] + H+ + NADPH <=> (R)-3-Hydroxytetradecanoyl-[acyl-carrier protein] + NADP+ | cytosol | 1.1.1.100 | HMPREF9956_RS05915 or HMPREF9956_RS02045 | -
3-hydroxyacyl-[acyl-carrier-protein] dehydratase (n-C14:0) | (R)-3-Hydroxytetradecanoyl-[acyl-carrier protein] => H2O + trans-Tetradec-2-enoyl-[acyl-carrier protein] | cytosol | 4.2.1.59 | - | -
enoyl-[acyl-carrier-protein] reductase (NADH) (n-C14:0) | H+ + NADH + trans-Tetradec-2-enoyl-[acyl-carrier protein] => Myristoyl-ACP (n-C14:0ACP) + NAD+ | cytosol | 1.3.1.9 | HMPREF9956_RS09770 or HMPREF9956_RS02750 | -
3-oxoacyl-[acyl-carrier-protein] synthase (n-C16:0) | H+ + Malonyl-[acyl-carrier protein] + Myristoyl-ACP (n-C14:0ACP) => 3-Oxohexadecanoyl-[acyl-carrier protein] + acyl carrier protein + CO2 | cytosol | 2.3.1.41 | HMPREF9956_RS02350 and HMPREF9956_RS02355 | -
3-oxoacyl-[acyl-carrier-protein] reductase (n-C16:0) | 3-Oxohexadecanoyl-[acyl-carrier protein] + H+ + NADPH <=> R-3-hydroxypalmitoyl-[acyl-carrier protein] + NADP+ | cytosol | 1.1.1.100 | HMPREF9956_RS02045 or HMPREF9956_RS05915 | -
3-hydroxyacyl-[acyl-carrier-protein] dehydratase (n-C16:0) | R-3-hydroxypalmitoyl-[acyl-carrier protein] => H2O + trans-Hexadec-2-enoyl-[acyl-carrier protein] | cytosol | 4.2.1.59 | - | -
enoyl-[acyl-carrier-protein] reductase (NADH) (n-C16:0) | H+ + NADH + trans-Hexadec-2-enoyl-[acyl-carrier protein] => NAD+ + Palmitoyl-ACP (n-C16:0ACP) | cytosol | 1.3.1.9 | HMPREF9956_RS09770 or HMPREF9956_RS02750 | -
3-oxoacyl-[acyl-carrier-protein] synthase (n-C18:0) | H+ + Malonyl-[acyl-carrier protein] + Palmitoyl-ACP (n-C16:0ACP) => 3-Oxooctadecanoyl-[acyl-carrier protein] + acyl carrier protein + CO2 | cytosol | 2.3.1.41 | HMPREF9956_RS02355 and HMPREF9956_RS02350 | -
3-oxoacyl-[acyl-carrier-protein] reductase (n-C18:0) | 3-Oxooctadecanoyl-[acyl-carrier protein] + H+ + NADPH <=> (R)-3-Hydroxyoctadecanoyl-[acyl-carrier protein] + NADP+ | cytosol | 1.1.1.100 | HMPREF9956_RS02045 or HMPREF9956_RS05915 | -
3-hydroxyacyl-[acyl-carrier-protein] dehydratase (n-C18:0) | (R)-3-Hydroxyoctadecanoyl-[acyl-carrier protein] => H2O + trans-octadec-2-enoyl-[acyl-carrier protein] | cytosol | 4.2.1.59 | - | -
enoyl-[acyl-carrier-protein] reductase (NADH) (n-C18:0) | H+ + NADH + trans-octadec-2-enoyl-[acyl-carrier protein] => NAD+ + Octadecanoyl-ACP (n-C18:0ACP) | cytosol | 1.3.1.9 | HMPREF9956_RS02750 or HMPREF9956_RS09770 | -
Palmitoyl Coenzyme A Hydrolase | arachidyl coenzyme A + H2O <=> arachidate + CoA + H+ | cytosol | - | WP_002446368.1 | -